AGORA2 Enterococcus mundtii ATCC 882: Phenylalanine metabolism
Organism: Enterococcus mundtii ATCC 882
8 reactions and 8 genes.

- D-Erythrose 4-phosphate + H2O + Phosphoenolpyruvate => 2-Dehydro-3-deoxy-D-arabino-heptonate 7-phosphate + phosphate in the cytosol. 3-deoxy-D-arabino-heptulosonate 7-phosphate synthetase (EC 4.1.2.15), encoded by unknown genes and UAC_RS12340.
- 2-Dehydro-3-deoxy-D-arabino-heptonate 7-phosphate => 3-Dehydroquinate + phosphate in the cytosol. 3-dehydroquinate synthase (EC 4.2.3.4), encoded by UAC_RS12335.
- 3-Dehydroquinate => 3-Dehydroshikimate + H2O in the cytosol. 3-dehydroquinate dehydratase, irreversible (EC 4.2.1.10), encoded by UAC_RS06470.
- 3-Dehydroshikimate + H+ + NADPH <=> NADP+ + Shikimate in the cytosol. shikimate dehydrogenase (EC 1.1.1.25), encoded by UAC_RS08385.
- ATP + Shikimate => ADP + H+ + Shikimate 5-phosphate in the cytosol. shikimate kinase (EC 2.7.1.71), encoded by UAC_RS12315.
- Phosphoenolpyruvate + Shikimate 5-phosphate <=> 5-O-(1-Carboxyvinyl)-3-phosphoshikimate + phosphate in the cytosol. 3-phosphoshikimate 1-carboxyvinyltransferase (EC 2.5.1.19), encoded by UAC_RS12320.
- 5-O-(1-Carboxyvinyl)-3-phosphoshikimate => chorismate + phosphate in the cytosol. chorismate synthase (EC 4.2.3.5), encoded by UAC_RS12330.
- H+ + Prephenate => CO2 + H2O + keto-phenylpyruvate in the cytosol. prephenate dehydratase (EC 4.2.1.51), encoded by UAC_RS12310.

Genes: UAC_RS12330, UAC_RS12340, UAC_RS12335, UAC_RS06470, UAC_RS12310, UAC_RS12320, UAC_RS08385, UAC_RS12315